Citric Acid Cycle in an organism or community that the file does not name
Subsystem of GCF_020709285.1 (pascalaldo/bigg_models_data), a genome-scale metabolic model of an organism or community that the file does not name. It holds 7 reactions and 6 genes.
The model file names no subsystems; reactions are grouped by the subsystem or pathway that their identifiers have in BiGG, VMH, KEGG or MetaCyc, so a group may be only a fragment of its pathway.

1. Fumarase, EC 4.2.1.2
   Fumarate + H2O <=> L-Malate  (cytosol)
   Genes: CLOINNGCF_020709285_19310

2. Malate dehydrogenase, EC 1.1.1.299, 1.1.1.37
   L-Malate + NAD+ <=> H+ + NADH + Oxaloacetate  (cytosol)
   Genes: CLOINNGCF_020709285_08040

3. Citrate synthase, EC 2.3.3.1, 2.3.3.16, 2.3.3.3
   Acetyl-CoA + H2O + Oxaloacetate => Citrate + CoA + H+  (cytosol)
   Genes: CLOINNGCF_020709285_08925 or CLOINNGCF_020709285_10710

4. Aconitate hydratase, EC 4.2.1.3
   Citrate <=> Isocitrate  (cytosol)
   Genes: CLOINNGCF_020709285_08930

5. Aconitase (half-reaction B, Isocitrate hydro-lyase), EC 4.2.1.3
   Cis-Aconitate + H2O <=> Isocitrate  (cytosol)
   Genes: CLOINNGCF_020709285_08930

6. Isocitrate dehydrogenase (NADP), EC 1.1.1.42
   Isocitrate + NADP+ <=> 2-Oxoglutarate + CO2 + NADPH  (cytosol)
   Genes: CLOINNGCF_020709285_08920

7. Aconitase (half-reaction A, Citrate hydro-lyase), EC 4.2.1.3
   Citrate <=> Cis-Aconitate + H2O  (cytosol)
   Genes: CLOINNGCF_020709285_08930